1895719.0 (lanl/friendlyNets): Alanine, aspartate and glutamate metabolism
Organism: Bacteroidales bacterium 45-6
15 reactions and 20 genes.
The model file names no subsystems; reactions are grouped by the subsystem or pathway that their identifiers have in BiGG, VMH, KEGG or MetaCyc, so a group may be only a fragment of its pathway.

1. Carbon-dioxide:ammonia ligase (ADP-forming,carbamate-phosphorylating), EC 6.3.4.16, 6.3.4.16-
   H2O + 2 ATP + CO2 + NH3 => Carbamoylphosphate + 2 ADP + Phosphate + 3 H+  (cytosol)
   Genes: OJU43318.1

2. L-Alanine:NAD+ oxidoreductase (deaminating), EC 1.4.1.1
   H2O + NAD + L-Alanine <=> NADH + NH3 + Pyruvate + H+  (cytosol)
   Genes: OJU48189.1

3. L-Alanine:2-oxoglutarate aminotransferase, EC 2.6.1.2
   L-Alanine + 2-Oxoglutarate <=> Pyruvate + L-Glutamate  (cytosol)
   Genes: OJU51668.1

4. L-glutamine:D-fructose-6-phosphate isomerase (deaminating), EC 2.6.1.16
   L-Glutamine + D-fructose-6-phosphate <=> D-Glucosamine phosphate + L-Glutamate  (cytosol)
   Genes: OJU53458.1

5. L-Glutamate:ammonia ligase (ADP-forming), EC 6.3.1.2
   ATP + NH3 + L-Glutamate => ADP + Phosphate + L-Glutamine + H+  (cytosol)
   Genes: OJU47290.1

6. L-aspartate:L-glutamine amido-ligase (AMP-forming), EC 6.3.5.4
   L-Glutamine + H2O + ATP + L-Aspartate => L-Asparagine + PPi + AMP + L-Glutamate + 2 H+  (cytosol)
   Genes: OJU49330.1

7. L-Glutamate:NADP+ oxidoreductase (deaminating), EC 1.4.1.3, 1.4.1.4
   H2O + NADP + L-Glutamate <=> NADPH + NH3 + 2-Oxoglutarate + H+  (cytosol)
   Genes: OJU41612.1 or OJU54536.1 or OJU56310.1 or OJU49329.1

8. L-Aspartate:2-oxoglutarate aminotransferase, EC 2.6.1.1
   2-Oxoglutarate + L-Aspartate <=> L-Glutamate + Oxaloacetate  (cytosol)
   Genes: OJU38968.1 or OJU49016.1 or OJU38968.1 or OJU40690.1

9. L-Glutamate:NADP+ oxidoreductase (transaminating), EC 1.4.1.13
   NADP + 2 L-Glutamate <=> NADPH + 2-Oxoglutarate + L-Glutamine + H+  (cytosol)
   Genes: OJU41612.1 and (OJU56310.1 or OJU49329.1)

10. L-Glutamine amidohydrolase, EC 3.5.1.2, 3.5.1.38, 6.3.5.4
   H2O + L-Glutamine => NH3 + L-Glutamate  (cytosol)
   Genes: OJU51990.1 or OJU51991.1

11. (S)-1-pyrroline-5-carboxylate:NADP+ oxidoreductase, EC 1.5.1.12
   2 H2O + NADP + 1-Pyrroline-5-carboxylate <=> NADPH + L-Glutamate + H+  (cytosol)
   Genes: OJU55976.1

12. L-Asparagine amidohydrolase, EC 3.5.1.1, 3.5.1.38
   H2O + L-Asparagine => NH3 + L-Aspartate  (cytosol)
   Genes: OJU54172.1

13. L-Aspartic acid:oxygen oxidoreductase (deaminating), EC 1.4.3.16, 1.4.3.2
   O2 + L-Aspartate + H2O => NH3 + H2O2 + Oxaloacetate  (cytosol)
   Genes: OJU53014.1

14. L-Citrulline:L-aspartate ligase (AMP-forming), EC 6.3.4.5
   Citrulline + ATP + L-Aspartate => PPi + AMP + 2 H+ + L-Argininosuccinate  (cytosol)
   Genes: OJU56292.1

15. 2-(Nomega-L-arginino)succinate arginine-lyase (fumarate-forming), EC 4.3.2.1
   L-Argininosuccinate <=> L-Arginine + Fumarate  (cytosol)
   Genes: OJU48583.1